Path2Models BMID000000141405: Ether lipid metabolism
Organism: Acinetobacter baumannii (strain AYE)
6 reactions and 3 genes.
The model assigns no subsystems; reactions are grouped by the KEGG pathway of their KEGG reaction, so a group may be only a fragment of its pathway. Arrows are two-way because the pipeline did not curate directions.

- 1-alkyl-sn-glycero-3-phosphocholine + fatty acid anion ⇌ 2-acyl-1-alkyl-sn-glycero-3-phosphocholine + H2O in the intracellular. Plasmanylcholine 2-acylhydrolase (EC 3.1.1.4), encoded by ABAYE1646.
- 1-alkyl-sn-glycero-3-phosphocholine + acyl-CoA ⇌ CoA + 2-acyl-1-alkyl-sn-glycero-3-phosphocholine in the intracellular. Acyl-CoA:1-alkyl-sn-glycero-3-phosphocholine O-acyltransferase (EC 2.3.1.23, 2.3.1.63), encoded by ABAYE1646.
- 1-(alk-1-enyl)-sn-glycero-3-phosphoethanolamine + fatty acid anion ⇌ 1-(alk-1-enyl)-2-acyl-sn-glycero-3-phosphoethanolamine + H2O in the intracellular. Plasmenylethanolamine 2-acylhydrolase (EC 3.1.1.4), encoded by ABAYE1646.
- H(+) + phosphoethanolamine + 1-O-(alk-1-enyl)-2-O-acylglycerol ⇌ 1-(alk-1-enyl)-2-acyl-sn-glycero-3-phosphoethanolamine + H2O in the intracellular. Plasmenylethanolamine ethanolamine phosphohydrolase (EC 3.1.4.3), encoded by ABAYE1520 or ABAYE3825.
- CoA + 1-(alk-1-enyl)-2-acyl-sn-glycero-3-phosphoethanolamine ⇌ acyl-CoA + 1-(alk-1-enyl)-sn-glycero-3-phosphoethanolamine in the intracellular. Acyl-CoA:1-alkenylglycerophosphoethanolamine O-acyltransferase (EC 2.3.1.121), encoded by ABAYE1646.
- H(+) + 1-(alk-1-enyl)-2-acyl-sn-glycero-3-phosphoethanolamine + CMP ⇌ 1-O-(alk-1-enyl)-2-O-acylglycerol + CDP-ethanolamine(1-) in the intracellular. R07384 (EC 2.7.8.1), encoded by ABAYE1520 or ABAYE3825.